Cardiolipin Biosynthesis CL(10:0/i-14:0/15:0/19:0) (SMP0181038)

Organism: Homo sapiens
Category: Metabolic

Description
Cardiolipin (CL) is an important component of the inner mitochondrial membrane where it constitutes about 20% of the total lipid composition. It is essential for the optimal function of numerous enzymes that are involved in mitochondrial energy metabolism (Wikipedia). Cardiolipin biosynthesis occurs mainly in the mitochondria, but there also exists an alternative synthesis route for CDP-diacylglycerol that takes place in the endoplasmic reticulum. This second route may supplement this pathway. All membrane-localized enzymes are coloured dark green in the image. First, dihydroxyacetone phosphate (or glycerone phosphate) from glycolysis is used by the cytosolic enzyme glycerol-3-phosphate dehydrogenase [NAD(+)] to synthesize sn-glycerol 3-phosphate. Second, the mitochondrial outer membrane enzyme glycerol-3-phosphate acyltransferase esterifies an acyl-group to the sn-1 position of sn-glycerol 3-phosphate to form 1-acyl-sn-glycerol 3-phosphate (lysophosphatidic acid or LPA). Third, the enzyme 1-acyl-sn-glycerol-3-phosphate acyltransferase converts LPA into phosphatidic acid (PA or 1,2-diacyl-sn-glycerol 3-phosphate) by esterifying an acyl-group to the sn-2 position of the glycerol backbone. PA is then transferred to the inner mitochondrial membrane to continue cardiolipin synthesis. Fourth, magnesium-dependent phosphatidate cytidylyltransferase catalyzes the conversion of PA into CDP-diacylglycerol. Fifth, CDP-diacylglycerol--glycerol-3-phosphate 3-phosphatidyltransferase synthesizes phosphatidylglycerophosphate (PGP). Sixth, phosphatidylglycerophosphatase and protein-tyrosine phosphatase dephosphorylates PGP to form phosphatidylglycerol (PG). Last, cardiolipin synthase catalyzes the synthesis of cardiolipin by transferring a phosphatidyl group from a second CDP-diacylglycerol to PG. It requires a divalent metal cation cofactor.

Reactions among these elements
1. Dihydroxyacetone phosphate + NADH => Glycerol 3-phosphate + NAD; enzyme: Glycerol-3-phosphate dehydrogenase [NAD(+)], cytoplasmic (GPD1)
2. Decanoyl-CoA + Glycerol 3-phosphate => Coenzyme A + LysoPA(10:0/0:0); enzyme: Glycerol-3-phosphate acyltransferase (GPAM), glycerol-3-phosphate acyltransferase
3. LysoPA(10:0/0:0) + Isotetradecanoyl-CoA => Coenzyme A + PA(10:0/i-14:0); enzyme: 1-Acyl-sn-glycerol-3-phosphate acyltransferase epsilon

Proteins
Glycerol-3-phosphate dehydrogenase [NAD(+)], cytoplasmic (GPD1, P21695); 1-Acyl-sn-glycerol-3-phosphate acyltransferase epsilon (AGPAT5, Q9NUQ2); Phosphatidate cytidylyltransferase 2 (CDS2, O95674); CDP-diacylglycerol--glycerol-3-phosphate 3-phosphatidyltransferase, mitochondrial (PGS1, Q32NB8); Phosphatidylglycerophosphatase and protein-tyrosine phosphatase 1 (PTPMT1, Q8WUK0); Cardiolipin synthase (CRLS1, Q9UJA2); Glycerol-3-phosphate acyltransferase

Genes in the diagram
GPAM

Metabolites
Coenzyme A; Cytidine monophosphate; Cytidine triphosphate; Decanoyl-CoA; Dihydroxyacetone phosphate; Glycerol 3-phosphate; Hydrogen Ion; Isotetradecanoyl-CoA; LysoPA(10:0/0:0); NAD; NADH; PA(10:0/i-14:0); PG(16:0/16:0); Phosphate; Pyrophosphate; Water

References
PMID 16678169, PMID 21173190, PMID 22409430, PMID 18238778, PMID 16460752, PMID 24549054, PMID 7772607, PMID 14702039, PMID 17974005